AGORA2 Klebsiella pneumoniae UHKPC22: Glycerophospholipid metabolism (part 2 of 2)
Organism: Klebsiella pneumoniae UHKPC22
211 reactions and 93 genes.
Reactions are grouped by the subsystem they have in other AGORA2 strains.

- CDP-1,2-dianteisoheptadecanoylglycerol (14-methyl-hexadecanoyl, anteiso-C17) + L-serine -> CMP + H+ + Phosphatidylserine (14-methyl-hexadecanoyl, anteiso-C17) in the cytoplasm. anteisoheptadecanoyl-CDPdiacylglycerol-serine O-phosphatidyltransferase (EC 2.7.8.8), encoded by HK38_RS08460.
- H+ + Phosphatidylserine (14-methyl-hexadecanoyl, anteiso-C17) -> CO2 + Phosphatidylethanolamine (14-methyl-hexadecanoyl, anteiso-C17) in the cytoplasm. anteisoheptadecanoyl-phosphatidylserine decarboxylase (EC 4.1.1.65), encoded by HK38_RS22975.
- Glycerol 3-phosphate + H+ + fa1coa,Iso-C14:0 CoA Isotetradecanoyl-CoA -> 1-isotetradecanoyl-sn-glycerol 3-phosphate (12-methyl-tridecanoyl, iso-C14) + CoA in the cytoplasm. isotetradecanoyl-glycerol-3-phosphate O-acyltransferase (EC 2.3.1.15), encoded by WP_002916866.1 or HK38_RS09915 or (HK38_RS0128370 and HK38_RS15115).
- 1-isotetradecanoyl-sn-glycerol 3-phosphate (12-methyl-tridecanoyl, iso-C14) + fa1coa,Iso-C14:0 CoA Isotetradecanoyl-CoA -> CoA + H+ + 1,2-diisotetradecanoyl-sn-glycerol 3-phosphate (12-methyl-tridecanoyl, iso-C14) in the cytoplasm. isotetradecanoyl-1-acylglycerol-3-phosphate O-acyltransferase (EC 2.3.1.51), encoded by WP_002916826.1 or HK38_RS15260.
- CTP + H+ + 1,2-diisotetradecanoyl-sn-glycerol 3-phosphate (12-methyl-tridecanoyl, iso-C14) -> CDP-1,2-diisotetradecanoylglycerol (12-methyl-tridecanoyl, iso-C14) + Diphosphate in the cytoplasm. isotetradecanoyl-phosphatidate cytidylyltransferase (EC 2.7.7.41), encoded by WP_002889318.1 or HK38_RS26100.
- CDP-1,2-diisotetradecanoylglycerol (12-methyl-tridecanoyl, iso-C14) + Glycerol 3-phosphate -> CMP + H+ + Phosphatidylglycerophosphate (12-methyltridecanoyl, iso-C14) in the cytoplasm. isotetradecanoyl-CDPdiacylglycerolsn-glycerol-3-phosphate 3-phosphatidyltransferase (EC 2.7.8.5), encoded by WP_002911537.1 or HK38_RS18310.
- H2O + Phosphatidylglycerophosphate (12-methyltridecanoyl, iso-C14) -> Phosphatidylglycerol (12-methyltridecanoyl, iso-C14) + phosphate in the cytoplasm. isotetradecanoyl-Phosphatidylglycerophosphate phosphohydrolase (EC 3.1.3.27), encoded by WP_004191729.1 or HK38_RS04305 or WP_002901779.1 or HK38_RS15720.
- CDP-1,2-diisotetradecanoylglycerol (12-methyl-tridecanoyl, iso-C14) + L-serine -> CMP + H+ + Phosphatidylserine (12-methyl-tridecanoyl, iso-C14) in the cytoplasm. isotetradecanoyl-CDPdiacylglycerol-serine O-phosphatidyltransferase (EC 2.7.8.8), encoded by HK38_RS08460.
- H+ + Phosphatidylserine (12-methyl-tridecanoyl, iso-C14) -> CO2 + Phosphatidylethanolamine (12-methyl-tridecanoyl, iso-C14) in the cytoplasm. isotetradecanoyl-phosphatidylserine decarboxylase (EC 4.1.1.65), encoded by HK38_RS22975.
- Glycerol 3-phosphate + H+ + fa3coa,Iso-C15:0 CoA Isopentadecanoyl-CoA -> 1-isopentadecanoyl-sn-glycerol 3-phosphate (13-methyl-tetradecanoyl, iso-C15) + CoA in the cytoplasm. isopentadecanoyl-glycerol-3-phosphate O-acyltransferase (EC 2.3.1.15), encoded by WP_002916866.1 or HK38_RS09915 or (HK38_RS15115 and HK38_RS0128370).
- 1-isopentadecanoyl-sn-glycerol 3-phosphate (13-methyl-tetradecanoyl, iso-C15) + fa3coa,Iso-C15:0 CoA Isopentadecanoyl-CoA -> CoA + H+ + 1,2-diisopentadecanoyl-sn-glycerol 3-phosphate (13-methyl-tetradecanoyl, iso-C15) in the cytoplasm. isopentadecanoyl-1-acylglycerol-3-phosphate O-acyltransferase (EC 2.3.1.51), encoded by HK38_RS15260 or WP_002916826.1.
- CTP + H+ + 1,2-diisopentadecanoyl-sn-glycerol 3-phosphate (13-methyl-tetradecanoyl, iso-C15) -> CDP-1,2-diisopentadecanoylglycerol (13-methyl-tetradecanoyl, iso-C15) + Diphosphate in the cytoplasm. isopentadecanoyl-phosphatidate cytidylyltransferase (EC 2.7.7.41), encoded by HK38_RS26100 or WP_002889318.1.
- CDP-1,2-diisopentadecanoylglycerol (13-methyl-tetradecanoyl, iso-C15) + Glycerol 3-phosphate -> CMP + H+ + Phosphatidylglycerophosphate (13-methyltetradecanoyl, iso-C15) in the cytoplasm. isopentadecanoyl-CDPdiacylglycerolsn-glycerol-3-phosphate 3-phosphatidyltransferase (EC 2.7.8.5), encoded by HK38_RS18310 or WP_002911537.1.
- H2O + Phosphatidylglycerophosphate (13-methyltetradecanoyl, iso-C15) -> Phosphatidylglycerol (13-methyltetradecanoyl, iso-C15) + phosphate in the cytoplasm. isopentadecanoyl-Phosphatidylglycerophosphate phosphohydrolase (EC 3.1.3.27), encoded by WP_004191729.1 or HK38_RS04305 or WP_002901779.1 or HK38_RS15720.
- CDP-1,2-diisopentadecanoylglycerol (13-methyl-tetradecanoyl, iso-C15) + L-serine -> CMP + H+ + Phosphatidylserine (13-methyl-tetradecanoyl, iso-C15) in the cytoplasm. isopentadecanoyl-CDPdiacylglycerol-serine O-phosphatidyltransferase (EC 2.7.8.8), encoded by HK38_RS08460.
- H+ + Phosphatidylserine (13-methyl-tetradecanoyl, iso-C15) -> CO2 + Phosphatidylethanolamine (13-methyl-tetradecanoyl, iso-C15) in the cytoplasm. isopentadecanoyl-phosphatidylserine decarboxylase (EC 4.1.1.65), encoded by HK38_RS22975.
- Glycerol 3-phosphate + H+ + fa6coa,Iso-C16:0 CoA Isohexadecanoyl-CoA -> 1-isohexadecanoyl-sn-glycerol 3-phosphate (14-methyl-pentadecanoyl, iso-C16) + CoA in the cytoplasm. isohexadecanoyl-glycerol-3-phosphate O-acyltransferase (EC 2.3.1.15), encoded by WP_002916866.1 or HK38_RS09915 or (HK38_RS15115 and HK38_RS0128370).
- 1-isohexadecanoyl-sn-glycerol 3-phosphate (14-methyl-pentadecanoyl, iso-C16) + fa6coa,Iso-C16:0 CoA Isohexadecanoyl-CoA -> CoA + H+ + 1,2-diisohexadecanoyl-sn-glycerol 3-phosphate (14-methyl-pentadecanoyl, iso-C16) in the cytoplasm. isohexadecanoyl-1-acylglycerol-3-phosphate O-acyltransferase (EC 2.3.1.51), encoded by HK38_RS15260 or WP_002916826.1.
- CTP + H+ + 1,2-diisohexadecanoyl-sn-glycerol 3-phosphate (14-methyl-pentadecanoyl, iso-C16) -> CDP-1,2-diisohexadecanoylglycerol (14-methyl-pentadecanoyl, iso-C16) + Diphosphate in the cytoplasm. isohexadecanoyl-phosphatidate cytidylyltransferase (EC 2.7.7.41), encoded by HK38_RS26100 or WP_002889318.1.
- CDP-1,2-diisohexadecanoylglycerol (14-methyl-pentadecanoyl, iso-C16) + Glycerol 3-phosphate -> CMP + H+ + Phosphatidylglycerophosphate (14-methylpentadecanoyl, iso-C16) in the cytoplasm. isohexadecanoyl-CDPdiacylglycerolsn-glycerol-3-phosphate 3-phosphatidyltransferase (EC 2.7.8.5), encoded by WP_002911537.1 or HK38_RS18310.
- H2O + Phosphatidylglycerophosphate (14-methylpentadecanoyl, iso-C16) -> Phosphatidylglycerol (14-methylpentadecanoyl, iso-C16) + phosphate in the cytoplasm. isohexadecanoyl-Phosphatidylglycerophosphate phosphohydrolase (EC 3.1.3.27), encoded by WP_004191729.1 or HK38_RS04305 or WP_002901779.1 or HK38_RS15720.
- CDP-1,2-diisohexadecanoylglycerol (14-methyl-pentadecanoyl, iso-C16) + L-serine -> CMP + H+ + Phosphatidylserine (14-methyl-pentadecanoyl, iso-C16) in the cytoplasm. isohexadecanoyl-CDPdiacylglycerol-serine O-phosphatidyltransferase (EC 2.7.8.8), encoded by HK38_RS08460.
- H+ + Phosphatidylserine (14-methyl-pentadecanoyl, iso-C16) -> CO2 + Phosphatidylethanolamine (14-methyl-pentadecanoyl, iso-C16) in the cytoplasm. isohexadecanoyl-phosphatidylserine decarboxylase (EC 4.1.1.65), encoded by HK38_RS22975.
- Glycerol 3-phosphate + fa11coa, Iso-C17:0 CoA Isoheptadecanoyl-CoA -> 1-isoheptadecanoyl-sn-glycerol 3-phosphate (15-methyl-hexadecanoyl, iso-C17) + CoA in the cytoplasm. isoheptadecanoyl-glycerol-3-phosphate O-acyltransferase (EC 2.3.1.15), encoded by WP_002916866.1 or HK38_RS09915 or (HK38_RS15115 and HK38_RS0128370).
- 1-isoheptadecanoyl-sn-glycerol 3-phosphate (15-methyl-hexadecanoyl, iso-C17) + fa11coa, Iso-C17:0 CoA Isoheptadecanoyl-CoA -> CoA + 1,2-diisoheptadecanoyl-sn-glycerol 3-phosphate (15-methyl-hexadecanoyl, iso-C17) in the cytoplasm. isoheptadecanoyl-1-acylglycerol-3-phosphate O-acyltransferase (EC 2.3.1.51), encoded by WP_002916826.1 or HK38_RS15260.
- CTP + H+ + 1,2-diisoheptadecanoyl-sn-glycerol 3-phosphate (15-methyl-hexadecanoyl, iso-C17) -> CDP-1,2-diisoheptadecanoylglycerol (15-methyl-hexadecanoyl, iso-C17) + Diphosphate in the cytoplasm. isoheptadecanoyl-phosphatidate cytidylyltransferase (EC 2.7.7.41), encoded by HK38_RS26100 or WP_002889318.1.
- CDP-1,2-diisoheptadecanoylglycerol (15-methyl-hexadecanoyl, iso-C17) + Glycerol 3-phosphate -> CMP + H+ + Phosphatidylglycerophosphate (15-methyl-hexadecanoyl, iso-C17) in the cytoplasm. isoheptadecanoyl-CDPdiacylglycerolsn-glycerol-3-phosphate 3-phosphatidyltransferase (EC 2.7.8.5), encoded by WP_002911537.1 or HK38_RS18310.
- H2O + Phosphatidylglycerophosphate (15-methyl-hexadecanoyl, iso-C17) -> Phosphatidylglycerol (15-methyl-hexadecanoyl, iso-C17) + phosphate in the cytoplasm. isoheptadecanoyl-Phosphatidylglycerophosphate phosphohydrolase (EC 3.1.3.27), encoded by HK38_RS04305 or WP_004191729.1 or WP_002901779.1 or HK38_RS15720.
- CDP-1,2-diisoheptadecanoylglycerol (15-methyl-hexadecanoyl, iso-C17) + L-serine -> CMP + H+ + Phosphatidylserine (15-methyl-hexadecanoyl, iso-C17) in the cytoplasm. isoheptadecanoyl-CDPdiacylglycerol-serine O-phosphatidyltransferase (EC 2.7.8.8), encoded by HK38_RS08460.
- H+ + Phosphatidylserine (15-methyl-hexadecanoyl, iso-C17) -> CO2 + Phosphatidylethanolamine (15-methyl-hexadecanoyl, iso-C17) in the cytoplasm. isoheptadecanoyl-phosphatidylserine decarboxylase (EC 4.1.1.65), encoded by HK38_RS22975.
- Glycerol 3-phosphate + NADP+ -> Dihydroxyacetone phosphate + H+ + NADPH in the cytoplasm. glycerol-3-phosphate dehydrogenase (NADP) (EC 1.1.1.94), encoded by HK38_RS26590 or HK38_RS26590.
- Glycerol 3-phosphate + Ubiquinone-8 -> Dihydroxyacetone phosphate + Ubiquinol-8 in the cytoplasm. glycerol-3-phosphate dehydrogenase (ubiquinone-8) (EC 1.1.99.5), encoded by WP_002920554.1.
- Glycerol 3-phosphate + Menaquinone 8 -> Dihydroxyacetone phosphate + Menaquinol 8 in the cytoplasm. glycerol-3-phosphate dehydrogenase (menaquinone-8) (EC 1.1.99.5), encoded by HK38_RS22450 or (HK38_RS16775 and (WP_004151111.1 or HK38_RS16770)).
- 2-Demethylmenaquinone 8 + Glycerol 3-phosphate -> 2-Demethylmenaquinol 8 + Dihydroxyacetone phosphate in the cytoplasm. glycerol-3-phosphate dehydrogenase (demethylmenaquinone-8) (EC 1.1.99.5), encoded by HK38_RS22450 or ((HK38_RS16770 or WP_004151111.1) and HK38_RS16775).
- FAD + Glycerol 3-phosphate -> Dihydroxyacetone phosphate + FADH2 in the cytoplasm. glycerol 3 phosphate dehydrogenase FAD irreversible, encoded by HK38_RS16770 or WP_004151111.1 or HK38_RS22450 or HK38_RS16775 or WP_002920554.1.
- CDP-1,2-ditetradecanoylglycerol + L-serine -> CMP + H+ + phosphatidylserine (ditetradecanoyl, n-C14:0) in the cytoplasm. Phosphatidylserine syntase (n-C14:0) (EC 2.7.8.8), encoded by HK38_RS08460.
- H+ + phosphatidylserine (ditetradecanoyl, n-C14:0) -> CO2 + phosphatidylethanolamine (ditetradecanoyl, n-C14:0) in the cytoplasm. Phosphatidylserine decarboxylase (n-C14:0) (EC 4.1.1.65), encoded by HK38_RS22975.
- N-Acyl-L-amino acid + H2O <-> R total + H+ + L-2-Amino acid in the cytoplasm. N-Acyl-L-amino-acid amidohydrolase, encoded by WP_002913766.1.
- ATP + CoA + Pimelate -> AMP + Pimeloyl-CoA + Diphosphate in the cytoplasm. 6-carboxyhexanoate-CoA ligase (EC 6.2.1.14), no gene assigned.
- choline phosphate(1-) + CTP + H+ -> CDPcholine + Diphosphate in the cytoplasm. Choline Phosphate Cytididyltransferase (EC 2.7.7.15), encoded by WP_071526609.1.
- 1-alkyl 2-acylglycerol + CDPcholine <-> 1-alkyl 2-acylglycerol 3-phosphocholine + CMP + H2O + H+ in the cytoplasm. 1-Alkyl-2-acylglycerol: choline phosphotransferase, encoded by WP_004152903.1.
- 1-Alkyl-2-acetyl-sn-glycerol + CDPcholine <-> 2-Acetyl-1-alkyl-sn-glycero-3-phosphocholine + CMP + H+ in the cytoplasm. CDP-choline:1-alkyl-2-acetylglycerol cholinephosphotransferase, encoded by WP_004152903.1.
- CTP + H+ + N-Trimethyl-2-aminoethylphosphonate -> CMP-N-trimethyl-2-aminoethylphosphonate + Diphosphate in the cytoplasm. Choline-Phosphate Cytidylyltransferase (EC 2.7.7.15), encoded by WP_071526609.1.
- 1,2-Diacyl-sn-glycerol (didodecanoyl, n-C12:0) + ATP -> ADP + H+ + 1,2-didodecanoyl-sn-glycerol 3-phosphate in the cytoplasm. diacylglycerol kinase (n-C12:0) (EC 2.7.1.107), encoded by HK38_RS09910 or WP_002884819.1.
- 1,2-Diacyl-sn-glycerol (ditetradecanoyl, n-C14:0) + ATP -> ADP + H+ + 1,2-ditetradecanoyl-sn-glycerol 3-phosphate in the cytoplasm. diacylglycerol kinase (n-C14:0) (EC 2.7.1.107), encoded by HK38_RS09910 or WP_002884819.1.
- 1,2-Diacyl-sn-glycerol (ditetradec-7-enoyl, n-C14:1) + ATP -> ADP + H+ + 1,2-ditetradec-7-enoyl-sn-glycerol 3-phosphate in the cytoplasm. diacylglycerol kinase (n-C14:1) (EC 2.7.1.107), encoded by WP_002884819.1 or HK38_RS09910.
- 1,2-Diacyl-sn-glycerol (dihexadecanoyl, n-C16:0) + ATP -> ADP + H+ + 1,2-dihexadecanoyl-sn-glycerol 3-phosphate in the cytoplasm. diacylglycerol kinase (n-C16:0) (EC 2.7.1.107), encoded by HK38_RS09910 or WP_002884819.1.
- 1,2-Diacyl-sn-glycerol (dihexadec-9-enoyl, n-C16:1) + ATP -> ADP + H+ + 1,2-dihexadec-9-enoyl-sn-glycerol 3-phosphate in the cytoplasm. diacylglycerol kinase (n-C16:1) (EC 2.7.1.107), encoded by WP_002884819.1 or HK38_RS09910.
- 1,2-Diacyl-sn-glycerol (dioctadecanoyl, n-C18:0) + ATP -> ADP + H+ + 1,2-dioctadecanoyl-sn-glycerol 3-phosphate in the cytoplasm. diacylglycerol kinase (n-C18:0) (EC 2.7.1.107), encoded by WP_002884819.1 or HK38_RS09910.
- 1,2-Diacyl-sn-glycerol (dioctadec-11-enoyl, n-C18:1) + ATP -> ADP + H+ + 1,2-dioctadec-11-enoyl-sn-glycerol 3-phosphate in the cytoplasm. diacylglycerol kinase (n-C18:1) (EC 2.7.1.107), encoded by WP_002884819.1 or HK38_RS09910.
- (2-Aminoethyl)phosphonate + CTP + H+ -> CMP-2-aminoethylphosphonate + Diphosphate in the cytoplasm. Ethanolamine-Phosphate Cytidylyltransferase (EC 2.7.7.14), encoded by HK38_RS24425.
- sn-Glycero-3-phosphocholine + H2O -> Choline + Glycerol 3-phosphate + H+ in the cytoplasm. Glycerophosphodiester Phosphodiesterase (Glycerophosphocholine) (EC 3.1.4.2, 3.1.4.46), encoded by HK38_RS19175 or WP_002920785.1 or HK38_RS22535 or WP_002889724.1 or WP_002913018.1 or HK38_RS16785.
- Choline + NADP+ <-> betaine aldehyde + H+ + NADPH in the cytoplasm. Choline dehydrogenase (NADP), encoded by WP_020314595.1 or WP_004151427.1 or WP_004151164.1 or HK38_RS0128485 or WP_002904422.1 or HK38_RS13165 or HK38_RS04690 or HK38_RS12430 or WP_002901714.1 or WP_002886990.1 or HK38_RS10255 or HK38_RS06495 or WP_004151585.1 or WP_002901258.1 or HK38_RS26955.
- cholesterol + Phosphatidylcholine -> lysophosphatidylcholine + cholesterol ester in the cytoplasm. Phosphatidylcholine:Sterol O-Acyltransferase (EC 2.3.1.43), encoded by HK38_RS21960 or WP_032444482.1.
- 2-Acyl-Sn-Glycero-3-Phosphocholine <-> lysophosphatidylcholine in the cytoplasm. Lysolecithin 2,3-acylmutase, encoded by WP_002918370.1 or HK38_RS03275.
- 1,2-Dianteisoheptadecanoyl-sn-glycerol + ATP -> ADP + H+ + 1,2-dianteisoheptadecanoyl-sn-glycerol 3-phosphate (14-methyl-hexadecanoyl, anteiso-C17) in the cytoplasm. anteisoheptadecanoyl-Diacylglycerol kinase (EC 2.7.1.107), encoded by HK38_RS09910 or WP_002884819.1.
- 1,2-Dianteisopentadecanoyl-sn-glycerol + ATP -> ADP + H+ + 1,2-dianteisopentadecanoyl-sn-glycerol 3-phosphate (12-methyl-tetradecanoyl, anteiso-C15) in the cytoplasm. anteisopentadecanoyl-Diacylglycerol kinase (EC 2.7.1.107), encoded by HK38_RS09910 or WP_002884819.1.
- 1,2-Diisoheptadecanoyl-sn-glycerol + ATP -> ADP + H+ + 1,2-diisoheptadecanoyl-sn-glycerol 3-phosphate (15-methyl-hexadecanoyl, iso-C17) in the cytoplasm. isoheptadecanoyl-Diacylglycerol kinase (EC 2.7.1.107), encoded by HK38_RS09910 or WP_002884819.1.
- 1,2-Diisohexadecanoyl-sn-glycerol + ATP -> ADP + H+ + 1,2-diisohexadecanoyl-sn-glycerol 3-phosphate (14-methyl-pentadecanoyl, iso-C16) in the cytoplasm. isohexadecanoyl-Diacylglycerol kinase (EC 2.7.1.107), encoded by HK38_RS09910 or WP_002884819.1.
- 1,2-Diisopentadecanoyl-sn-glycerol + ATP -> ADP + H+ + 1,2-diisopentadecanoyl-sn-glycerol 3-phosphate (13-methyl-tetradecanoyl, iso-C15) in the cytoplasm. isopentadecanoyl-Diacylglycerol kinase (EC 2.7.1.107), encoded by WP_002884819.1 or HK38_RS09910.
- 1,2-Diisotetradecanoyl-sn-glycerol + ATP -> ADP + H+ + 1,2-diisotetradecanoyl-sn-glycerol 3-phosphate (12-methyl-tridecanoyl, iso-C14) in the cytoplasm. isotetradecanoyl-Diacylglycerol kinase (EC 2.7.1.107), encoded by HK38_RS09910 or WP_002884819.1.
- 1-Acyl-sn-glycero-3-phosphoethanolamine (n-C12:0) + H2O -> laurate + sn-Glycero-3-phosphoethanolamine + H+ in the cytoplasm. Lysophospholipase L1 (2-acylglycerophosphoethanolamine, n-C12:0) (EC 3.1.1.5), encoded by HK38_RS21385 or WP_002883412.1.
- sn-Glycero-3-phosphoethanolamine + H2O -> Ethanolamine + Glycerol 3-phosphate + H+ in the cytoplasm. Glycerophosphodiester phosphodiesterase (Glycerophosphoethanolamine) (EC 3.1.4.46), encoded by HK38_RS22535 or WP_002889724.1 or WP_002913018.1 or HK38_RS19175 or WP_002920785.1 or HK38_RS16785.
- 1-Acyl-sn-glycero-3-phosphoethanolamine (n-C14:0) + H2O -> sn-Glycero-3-phosphoethanolamine + H+ + tetradecanoate (n-C14:0) in the cytoplasm. Lysophospholipase L1 (2-acylglycerophosphoethanolamine, n-C14:0) (EC 3.1.1.5), encoded by WP_002883412.1 or HK38_RS21385.
- 1-Acyl-sn-glycero-3-phosphoethanolamine (n-C14:1) + H2O -> sn-Glycero-3-phosphoethanolamine + H+ + tetradecenoate (n-C14:1) in the cytoplasm. Lysophospholipase L1 (2-acylglycerophosphoethanolamine, n-C14:1) (EC 3.1.1.5), encoded by HK38_RS21385 or WP_002883412.1.
- 1-Acyl-sn-glycero-3-phosphoethanolamine (n-C16:0) + H2O -> sn-Glycero-3-phosphoethanolamine + H+ + Hexadecanoate (n-C16:0) in the cytoplasm. Lysophospholipase L1 (2-acylglycerophosphoethanolamine, n-C16:0) (EC 3.1.1.5), encoded by HK38_RS21385 or WP_002883412.1.
- 1-Acyl-sn-glycero-3-phosphoethanolamine (n-C16:1) + H2O -> sn-Glycero-3-phosphoethanolamine + H+ + Hexadecenoate (n-C16:1) in the cytoplasm. Lysophospholipase L1 (2-acylglycerophosphoethanolamine, n-C16:1) (EC 3.1.1.5), encoded by HK38_RS21385 or WP_002883412.1.
- 1-Acyl-sn-glycero-3-phosphoethanolamine (n-C18:0) + H2O -> sn-Glycero-3-phosphoethanolamine + H+ + octadecanoate (n-C18:0) in the cytoplasm. Lysophospholipase L1 (2-acylglycerophosphoethanolamine, n-C18:0) (EC 3.1.1.5), encoded by HK38_RS21385 or WP_002883412.1.
- 1-Acyl-sn-glycero-3-phosphoethanolamine (n-C18:1) + H2O -> sn-Glycero-3-phosphoethanolamine + H+ + octadecenoate (n-C18:1) in the cytoplasm. Lysophospholipase L1 (2-acylglycerophosphoethanolamine, n-C18:1) (EC 3.1.1.5), encoded by HK38_RS21385 or WP_002883412.1.
- 1-Acyl-sn-glycero-3-phosphoglycerol (n-C12:0) + H2O -> laurate + Glycerophosphoglycerol + H+ in the cytoplasm. Lysophospholipase L1 (2-acylglycerophosphoglycerol, n-C12:0) (EC 3.1.1.5), encoded by WP_002883412.1 or HK38_RS21385.
- Glycerophosphoglycerol + H2O -> Glycerol 3-phosphate + Glycerol + H+ in the cytoplasm. Glycerophosphodiester phosphodiesterase (Glycerophosphoglycerol) (EC 3.1.4.46), encoded by WP_002889724.1 or HK38_RS22535 or WP_002913018.1 or HK38_RS19175 or WP_002920785.1 or HK38_RS16785.
- 1-Acyl-sn-glycero-3-phosphoglycerol (n-C14:0) + H2O -> Glycerophosphoglycerol + H+ + tetradecanoate (n-C14:0) in the cytoplasm. Lysophospholipase L1 (2-acylglycerophosphoglycerol, n-C14:0) (EC 3.1.1.5), encoded by HK38_RS21385 or WP_002883412.1.
- 1-Acyl-sn-glycero-3-phosphoglycerol (n-C14:1) + H2O -> Glycerophosphoglycerol + H+ + tetradecenoate (n-C14:1) in the cytoplasm. Lysophospholipase L1 (2-acylglycerophosphoglycerol, n-C14:1) (EC 3.1.1.5), encoded by WP_002883412.1 or HK38_RS21385.
- 1-Acyl-sn-glycero-3-phosphoglycerol (n-C16:0) + H2O -> Glycerophosphoglycerol + H+ + Hexadecanoate (n-C16:0) in the cytoplasm. Lysophospholipase L1 (2-acylglycerophosphoglycerol, n-C16:0) (EC 3.1.1.5), encoded by HK38_RS21385 or WP_002883412.1.
- 1-Acyl-sn-glycero-3-phosphoglycerol (n-C16:1) + H2O -> Glycerophosphoglycerol + H+ + Hexadecenoate (n-C16:1) in the cytoplasm. Lysophospholipase L1 (2-acylglycerophosphoglycerol, n-C16:1) (EC 3.1.1.5), encoded by WP_002883412.1 or HK38_RS21385.
- 1-Acyl-sn-glycero-3-phosphoglycerol (n-C18:0) + H2O -> Glycerophosphoglycerol + H+ + octadecanoate (n-C18:0) in the cytoplasm. Lysophospholipase L1 (2-acylglycerophosphoglycerol, n-C18:0) (EC 3.1.1.5), encoded by HK38_RS21385 or WP_002883412.1.
- 1-Acyl-sn-glycero-3-phosphoglycerol (n-C18:1) + H2O -> Glycerophosphoglycerol + H+ + octadecenoate (n-C18:1) in the cytoplasm. Lysophospholipase L1 (2-acylglycerophosphoglycerol, n-C18:1) (EC 3.1.1.5), encoded by WP_002883412.1 or HK38_RS21385.
- 2-dodecanoyl-sn-glycerol 3-phosphate + H2O -> laurate + Glycerol 3-phosphate + 2 H+ in the cytoplasm. Lysophospholipase L2 (2-acylglycerophosphotidate, n-C12:0) (EC 3.1.1.5), encoded by HK38_RS21385 or WP_002883412.1.
- 2-tetradecanoyl-sn-glycerol 3-phosphate + H2O -> Glycerol 3-phosphate + 2 H+ + tetradecanoate (n-C14:0) in the cytoplasm. Lysophospholipase L2 (2-acylglycerophosphotidate, n-C14:0) (EC 3.1.1.5), encoded by WP_002883412.1 or HK38_RS21385.
- 2-tetradec-7-enoyl-sn-glycerol 3-phosphate + H2O -> Glycerol 3-phosphate + 2 H+ + tetradecenoate (n-C14:1) in the cytoplasm. Lysophospholipase L2 (2-acylglycerophosphotidate, n-C14:1) (EC 3.1.1.5), encoded by WP_002883412.1 or HK38_RS21385.
- 2-hexadecanoyl-sn-glycerol 3-phosphate + H2O -> Glycerol 3-phosphate + 2 H+ + Hexadecanoate (n-C16:0) in the cytoplasm. Lysophospholipase L2 (2-acylglycerophosphotidate, n-C16:0) (EC 3.1.1.5), encoded by WP_002883412.1 or HK38_RS21385.
- 2-hexadec-9-enoyl-sn-glycerol 3-phosphate + H2O -> Glycerol 3-phosphate + 2 H+ + Hexadecenoate (n-C16:1) in the cytoplasm. Lysophospholipase L2 (2-acylglycerophosphotidate, n-C16:1) (EC 3.1.1.5), encoded by WP_002883412.1 or HK38_RS21385.
- 2-octadecanoyl-sn-glycerol 3-phosphate + H2O -> Glycerol 3-phosphate + 2 H+ + octadecanoate (n-C18:0) in the cytoplasm. Lysophospholipase L2 (2-acylglycerophosphotidate, n-C18:0) (EC 3.1.1.5), encoded by WP_002883412.1 or HK38_RS21385.
- 2-octadec-11-enoyl-sn-glycerol 3-phosphate + H2O -> Glycerol 3-phosphate + 2 H+ + octadecenoate (n-C18:1) in the cytoplasm. Lysophospholipase L2 (2-acylglycerophosphotidate, n-C18:1) (EC 3.1.1.5), encoded by WP_002883412.1 or HK38_RS21385.
- 2-Acyl-sn-glycero-3-phosphoethanolamine (n-C12:0) + H2O -> laurate + sn-Glycero-3-phosphoethanolamine + H+ in the cytoplasm. Lysophospholipase L2 (2-acylglycerophosphoethanolamine, n-C12:0) (EC 3.1.1.5), encoded by HK38_RS21385 or WP_002883412.1.
- 2-Acyl-sn-glycero-3-phosphoethanolamine (n-C14:0) + H2O -> sn-Glycero-3-phosphoethanolamine + H+ + tetradecanoate (n-C14:0) in the cytoplasm. Lysophospholipase L2 (2-acylglycerophosphoethanolamine, n-C14:0) (EC 3.1.1.5), encoded by WP_002883412.1 or HK38_RS21385.
- 2-Acyl-sn-glycero-3-phosphoethanolamine (n-C14:1) + H2O -> sn-Glycero-3-phosphoethanolamine + H+ + tetradecenoate (n-C14:1) in the cytoplasm. Lysophospholipase L2 (2-acylglycerophosphoethanolamine, n-C14:1) (EC 3.1.1.5), encoded by HK38_RS21385 or WP_002883412.1.
- 2-Acyl-sn-glycero-3-phosphoethanolamine (n-C16:0) + H2O -> sn-Glycero-3-phosphoethanolamine + H+ + Hexadecanoate (n-C16:0) in the cytoplasm. Lysophospholipase L2 (2-acylglycerophosphoethanolamine, n-C16:0) (EC 3.1.1.5), encoded by WP_002883412.1 or HK38_RS21385.
- 2-Acyl-sn-glycero-3-phosphoethanolamine (n-C16:1) + H2O -> sn-Glycero-3-phosphoethanolamine + H+ + Hexadecenoate (n-C16:1) in the cytoplasm. Lysophospholipase L2 (2-acylglycerophosphoethanolamine, n-C16:1) (EC 3.1.1.5), encoded by WP_002883412.1 or HK38_RS21385.
- 2-Acyl-sn-glycero-3-phosphoethanolamine (n-C18:0) + H2O -> sn-Glycero-3-phosphoethanolamine + H+ + octadecanoate (n-C18:0) in the cytoplasm. Lysophospholipase L2 (2-acylglycerophosphoethanolamine, n-C18:0) (EC 3.1.1.5), encoded by HK38_RS21385 or WP_002883412.1.
- 2-Acyl-sn-glycero-3-phosphoethanolamine (n-C18:1) + H2O -> sn-Glycero-3-phosphoethanolamine + H+ + octadecenoate (n-C18:1) in the cytoplasm. Lysophospholipase L2 (2-acylglycerophosphoethanolamine, n-C18:1) (EC 3.1.1.5), encoded by WP_002883412.1 or HK38_RS21385.
- 2-Acyl-sn-glycero-3-phosphoglycerol (n-C12:0) + H2O -> laurate + Glycerophosphoglycerol + H+ in the cytoplasm. Lysophospholipase L2 (2-acylglycerophosphoglycerol, n-C12:0) (EC 3.1.1.5), encoded by WP_002883412.1 or HK38_RS21385.
- 2-Acyl-sn-glycero-3-phosphoglycerol (n-C14:0) + H2O -> Glycerophosphoglycerol + H+ + tetradecanoate (n-C14:0) in the cytoplasm. Lysophospholipase L2 (2-acylglycerophosphoglycerol, n-C14:0) (EC 3.1.1.5), encoded by WP_002883412.1 or HK38_RS21385.
- 2-Acyl-sn-glycero-3-phosphoglycerol (n-C14:1) + H2O -> Glycerophosphoglycerol + H+ + tetradecenoate (n-C14:1) in the cytoplasm. Lysophospholipase L2 (2-acylglycerophosphoglycerol, n-C14:1) (EC 3.1.1.5), encoded by WP_002883412.1 or HK38_RS21385.
- 2-Acyl-sn-glycero-3-phosphoglycerol (n-C16:0) + H2O -> Glycerophosphoglycerol + H+ + Hexadecanoate (n-C16:0) in the cytoplasm. Lysophospholipase L2 (2-acylglycerophosphoglycerol, n-C16:0) (EC 3.1.1.5), encoded by WP_002883412.1 or HK38_RS21385.
- 2-Acyl-sn-glycero-3-phosphoglycerol (n-C16:1) + H2O -> Glycerophosphoglycerol + H+ + Hexadecenoate (n-C16:1) in the cytoplasm. Lysophospholipase L2 (2-acylglycerophosphoglycerol, n-C16:1) (EC 3.1.1.5), encoded by HK38_RS21385 or WP_002883412.1.
- 2-Acyl-sn-glycero-3-phosphoglycerol (n-C18:0) + H2O -> Glycerophosphoglycerol + H+ + octadecanoate (n-C18:0) in the cytoplasm. Lysophospholipase L2 (2-acylglycerophosphoglycerol, n-C18:0) (EC 3.1.1.5), encoded by WP_002883412.1 or HK38_RS21385.
- 2-Acyl-sn-glycero-3-phosphoglycerol (n-C18:1) + H2O -> Glycerophosphoglycerol + H+ + octadecenoate (n-C18:1) in the cytoplasm. Lysophospholipase L2 (2-acylglycerophosphoglycerol, n-C18:1) (EC 3.1.1.5), encoded by WP_002883412.1 or HK38_RS21385.
- H2O + Serine phosphoethanolamine <-> O-phosphonatoethanaminium(1-) + H+ + L-serine in the cytoplasm. Serine-phosphoethanolamine ethanolaminephosphohydrolase, encoded by HK38_RS15210 or HK38_RS12445.
- CTP + O-phosphonatoethanaminium(1-) + H+ -> CDP-ethanolamine(1-) + Diphosphate in the cytoplasm. Phosphoethanolamine Cytidyltransferase (EC 2.7.7.14), encoded by HK38_RS24425.
- 1-alkyl 2-acylglycerol + CDP-ethanolamine(1-) + H+ -> 1-alkyl 2-acylglycerol 3-phosphoethanolamine + CMP + H2O in the cytoplasm. Alkyl Acylglycerol Phosphoethanolamine Transferase, encoded by WP_002888562.1 or HK38_RS25505.
- S-Adenosyl-L-methionine + O-phosphonatoethanaminium(1-) <-> N-methylethanolaminium phosphate(1-) + S-Adenosyl-L-homocysteine + H+ in the cytoplasm. S-Adenosyl-L-Methionine:Ethanolamine-Phosphate N-Methyltransferase (EC 2.1.1.103), encoded by WP_004150429.1.
- N-methylethanolaminium phosphate(1-) + CTP + H+ <-> CDP-N-methylethanolamine + Diphosphate in the cytoplasm. CTP:N-methylethanolamine-phosphate cytidylyltransferase, encoded by HK38_RS07265 or WP_004151063.1.